A KEGG organism pathway
Organism: Campylobacter molothri (Prokaryotes > Bacteria > Campylobacterota > Campylobacter)
Projected from a reference pathway through KEGG orthologs, so not all of it need apply to this organism.
Only part of this genome's gene assignments is listed here. (part 2 of 2)

[Further reactions]
Dimethylallyl diphosphate <=> tRNA containing 6-isopentenyladenosine. Dimethylallyl diphosphate + tRNA adenine <=> Diphosphate + tRNA containing 6-isopentenyladenosine (R01122, EC 2.5.1.75). Catalysed by tRNA dimethylallyltransferase: miaA (CMOL_1356).
Dimethylallyl diphosphate <=> 1-Hydroxy-2-methyl-2-butenyl 4-diphosphate. Dimethylallyl diphosphate + 2 Oxidized ferredoxin + H2O <=> 1-Hydroxy-2-methyl-2-butenyl 4-diphosphate + 2 Reduced ferredoxin + 2 H+ (R08210, EC 1.17.7.4). Catalysed by 4-hydroxy-3-methylbut-2-en-1-yl diphosphate reductase: ispH.
Chorismate <=> 3-[(1-Carboxyvinyl)oxy]benzoate. Chorismate <=> 3-[(1-Carboxyvinyl)oxy]benzoate + H2O (R10666, EC 4.2.1.151). Catalysed by chorismate dehydratase: mqnA2 (CMOL_0955).
3-[(1-Carboxyvinyl)oxy]benzoate <=> 6-Amino-6-deoxyfutalosine. S-Adenosyl-L-methionine + 3-[(1-Carboxyvinyl)oxy]benzoate + H2O <=> 6-Amino-6-deoxyfutalosine + L-Methionine + HCO3- (R10667, EC 2.5.1.120). Catalysed by aminodeoxyfutalosine synthase: CMOL_1059.
6-Amino-6-deoxyfutalosine <=> Dehypoxanthine futalosine. 6-Amino-6-deoxyfutalosine + H2O <=> Dehypoxanthine futalosine + Adenine (R10668, EC 3.2.2.30). Catalysed by adenosylhomocysteine/aminodeoxyfutalosine nucleosidase: pfs (CMOL_1385).
Dehypoxanthine futalosine <=> Cyclic dehypoxanthine futalosine. Dehypoxanthine futalosine + S-Adenosyl-L-methionine <=> Cyclic dehypoxanthine futalosine + 5'-Deoxyadenosine + L-Methionine (R08588, EC 1.21.98.1). Catalysed by cyclic dehypoxanthinyl futalosine synthase: mqnC (CMOL_0239).
Cyclic dehypoxanthine futalosine <=> 1,4-Dihydroxy-6-naphthoate. Cyclic dehypoxanthine futalosine <=> 1,4-Dihydroxy-6-naphthoate + Glycerone (R08589, EC 4.1.99.29). Catalysed by 5,8-dihydroxy-2-naphthoate synthase: mqnD (CMOL_1487).
6-Amino-6-deoxyfutalosine <=> Futalosine. 6-Amino-6-deoxyfutalosine + H2O <=> Futalosine + Ammonia (R10695, EC 3.5.4.40). Catalysed by aminodeoxyfutalosine deaminase: CMOL_1297.
2-Oxoglutarate <=> Succinyl-CoA. 2 Reduced ferredoxin + Succinyl-CoA + CO2 + 2 H+ <=> 2 Oxidized ferredoxin + 2-Oxoglutarate + CoA (R01197, EC 1.2.7.11, 1.2.7.3). Catalysed by 2-oxoglutarate/2-oxoacid ferredoxin oxidoreductase subunit alpha: oorA; 2-oxoglutarate/2-oxoacid ferredoxin oxidoreductase subunit beta: oorB; 2-oxoglutarate ferredoxin oxidoreductase subunit delta: oorD (CMOL_0919); 2-oxoglutarate ferredoxin oxidoreductase subunit gamma: oorC (CMOL_0916).
L-Glutamate <=> 2-Oxoglutarate. 2 L-Glutamate + NADP+ <=> L-Glutamine + 2-Oxoglutarate + NADPH + H+ (R00114, EC 1.4.1.13). Catalysed by glutamate synthase (NADPH) large chain: gltB (CMOL_0008).
Uroporphyrinogen I <=> Coproporphyrinogen I. Uroporphyrinogen I <=> Coproporphyrinogen I + 4 CO2 (R04972, EC 4.1.1.37). Catalysed by uroporphyrinogen decarboxylase: hemE.
Heme <=> Biliverdin-IX-delta. Heme + 3 Reduced acceptor + 3 Oxygen <=> Biliverdin-IX-delta + CO + Fe2+ + 3 Acceptor + 3 H2O (R11816, EC 1.14.99.58). Catalysed by heme oxygenase (biliverdin-IX-beta and delta-forming): chuZ (CMOL_1222).
3-Phospho-D-glycerate <=> 3-Phospho-D-glyceroyl phosphate. ATP + 3-Phospho-D-glycerate <=> ADP + 3-Phospho-D-glyceroyl phosphate (R01512, EC 2.7.2.3). Catalysed by phosphoglycerate kinase: pgk (CMOL_1086).
L-Serine <=> Pyruvate. L-Serine <=> Pyruvate + Ammonia (R00220, EC 4.3.1.17). Catalysed by L-serine dehydratase: sdaA (CMOL_1236).
L-Serine <=> O-Phospho-L-serine. O-Phospho-L-serine + H2O <=> L-Serine + Orthophosphate (R00582, EC 3.1.3.3). Catalysed by phosphoserine phosphatase: serB (CMOL_0059).
O-Phospho-L-serine <=> 3-Phosphonooxypyruvate. O-Phospho-L-serine + 2-Oxoglutarate <=> 3-Phosphonooxypyruvate + L-Glutamate (R04173, EC 2.6.1.52). Catalysed by phosphoserine aminotransferase: serC (CMOL_0104).
L-Cystathionine <=> L-Homocysteine. L-Cystathionine + H2O <=> L-Homocysteine + Ammonia + Pyruvate (R01286, EC 4.4.1.13). Catalysed by cysteine-S-conjugate beta-lyase: metC (CMOL_1080).
2-Phospho-D-glycerate <=> Phosphoenolpyruvate. 2-Phospho-D-glycerate <=> Phosphoenolpyruvate + H2O (R00658, EC 4.2.1.11). Catalysed by enolase 1/2/3: eno (CMOL_1485).
2-Phospho-D-glycerate <=> 3-Phospho-D-glycerate (R01518, EC 5.4.2.12). Catalysed by 2,3-bisphosphoglycerate-independent phosphoglycerate mutase: pgm (CMOL_0217).
Ammonia <=> L-Glutamine. L-Glutamine + H2O <=> L-Glutamate + Ammonia (R00256, EC 3.5.1.2, 6.3.5.5). Catalysed by carbamoyl-phosphate synthase large subunit: carB; carbamoyl-phosphate synthase small subunit: carA; phosphoribosylformylglycinamidine synthase subunit PurQ / glutaminase: purQ (CMOL_0932).
CDP-diacylglycerol <=> Phosphatidylserine. CDP-diacylglycerol + L-Serine <=> CMP + Phosphatidylserine (R01800, EC 2.7.8.8). Catalysed by CDP-diacylglycerol---serine O-phosphatidyltransferase: pssA (CMOL_0817).
Phosphatidylserine <=> Phosphatidylethanolamine. Phosphatidylserine <=> Phosphatidylethanolamine + CO2 (R02055, EC 4.1.1.65). Catalysed by phosphatidylserine decarboxylase: psd (CMOL_0637), CMOL_0818.
Phosphatidate <=> CDP-diacylglycerol. CTP + Phosphatidate <=> Diphosphate + CDP-diacylglycerol (R01799, EC 2.7.7.41). Catalysed by phosphatidate cytidylyltransferase: cdsA (CMOL_0990).
1,2-Diacyl-sn-glycerol <=> Phosphatidate. ATP + 1,2-Diacyl-sn-glycerol <=> ADP + Phosphatidate (R02240, EC 2.7.1.107). Catalysed by diacylglycerol kinase (ATP): dgkA (CMOL_1470).
Phosphatidylcholine <=> (9Z,12Z,15Z)-Octadecatrienoic acid. Phosphatidylcholine + H2O <=> 1-Acyl-sn-glycero-3-phosphocholine + (9Z,12Z,15Z)-Octadecatrienoic acid (R07859, EC 3.1.1.4). Catalysed by phospholipase A1/A2: pldA (CMOL_0994).
Phosphatidylcholine <=> (9Z,12Z,15Z)-Octadecatrienoic acid. Phosphatidylcholine + H2O <=> 2-Acyl-sn-glycero-3-phosphocholine + (9Z,12Z,15Z)-Octadecatrienoic acid (R07860, EC 3.1.1.32). Catalysed by phospholipase A1/A2: pldA.
Phosphatidylethanolamine <=> Phosphatidyl-N-methylethanolamine. S-Adenosyl-L-methionine + Phosphatidylethanolamine <=> S-Adenosyl-L-homocysteine + Phosphatidyl-N-methylethanolamine (R02056, EC 2.1.1.17). Catalysed by phosphatidylethanolamine/phosphatidyl-N-methylethanolamine N-methyltransferase: CMOL_0306.
Phosphatidyl-N-methylethanolamine <=> Phosphatidyl-N-dimethylethanolamine. S-Adenosyl-L-methionine + Phosphatidyl-N-methylethanolamine <=> S-Adenosyl-L-homocysteine + Phosphatidyl-N-dimethylethanolamine (R03424, EC 2.1.1.71). Catalysed by phosphatidylethanolamine/phosphatidyl-N-methylethanolamine N-methyltransferase: CMOL_0306.
Phosphatidyl-N-dimethylethanolamine <=> Phosphatidylcholine. S-Adenosyl-L-methionine + Phosphatidyl-N-dimethylethanolamine <=> S-Adenosyl-L-homocysteine + Phosphatidylcholine (R01320, EC 2.1.1.71). Catalysed by phosphatidylethanolamine/phosphatidyl-N-methylethanolamine N-methyltransferase: CMOL_0306.
ADP <=> ATP. ATP + NDP <=> ADP + Nucleoside triphosphate (R00331, EC 2.7.4.6). Catalysed by nucleoside-diphosphate kinase: ndk (CMOL_0110).
sn-Glycerol 3-phosphate <=> Glycerone phosphate. sn-Glycerol 3-phosphate + NAD+ <=> Glycerone phosphate + NADH + H+ (R00842, EC 1.1.1.94). Catalysed by glycerol-3-phosphate dehydrogenase (NAD(P)+): gpsA (CMOL_0900).
sn-Glycerol 3-phosphate <=> Glycerone phosphate. sn-Glycerol 3-phosphate + NADP+ <=> Glycerone phosphate + NADPH + H+ (R00844, EC 1.1.1.94). Catalysed by glycerol-3-phosphate dehydrogenase (NAD(P)+): gpsA.
sn-Glycerol 3-phosphate <=> 1-Acyl-sn-glycerol 3-phosphate. Acyl phosphate + sn-Glycerol 3-phosphate <=> 1-Acyl-sn-glycerol 3-phosphate + Orthophosphate (R12241, EC 2.3.1.275). Catalysed by acyl phosphate:glycerol-3-phosphate acyltransferase: plsY (CMOL_0131).
D-Ribulose 5-phosphate <=> D-Xylulose 5-phosphate (R01529, EC 5.1.3.1). Catalysed by ribulose-phosphate 3-epimerase: rpe (CMOL_0228).
2-Polyprenyl-6-methoxy-1,4-benzoquinone <=> 2-Polyprenyl-3-methyl-6-methoxy-1,4-benzoquinone. 2-Polyprenyl-6-methoxy-1,4-benzoquinone + S-Adenosyl-L-methionine <=> 2-Polyprenyl-3-methyl-6-methoxy-1,4-benzoquinone + S-Adenosyl-L-homocysteine (R08774). Catalysed by demethylmenaquinone methyltransferase / 2-methoxy-6-polyprenyl-1,4-benzoquinol methylase: ubiE.
D-Fructose 1,6-bisphosphate <=> Glycerone phosphate + D-Glyceraldehyde 3-phosphate (R01068, EC 4.1.2.13). Catalysed by fructose-bisphosphate aldolase, class II: fbaA (CMOL_0294).
D-Glyceraldehyde 3-phosphate <=> Glycerone phosphate (R01015, EC 5.3.1.1). Catalysed by triosephosphate isomerase (TIM): tpiA (CMOL_1085).
D-Glyceraldehyde 3-phosphate <=> 3-Phospho-D-glyceroyl phosphate. D-Glyceraldehyde 3-phosphate + Orthophosphate + NAD+ <=> 3-Phospho-D-glyceroyl phosphate + NADH + H+ (R01061, EC 1.2.1.12). Catalysed by glyceraldehyde 3-phosphate dehydrogenase (phosphorylating): gapA (CMOL_1087).
D-Glyceraldehyde 3-phosphate + D-Fructose 6-phosphate <=> D-Erythrose 4-phosphate + D-Xylulose 5-phosphate. D-Fructose 6-phosphate + D-Glyceraldehyde 3-phosphate <=> D-Erythrose 4-phosphate + D-Xylulose 5-phosphate (R01067, EC 2.2.1.1). Catalysed by transketolase: tkt (CMOL_1258).
D-Glyceraldehyde 3-phosphate + Sedoheptulose 7-phosphate <=> D-Xylulose 5-phosphate + D-Ribose 5-phosphate. Sedoheptulose 7-phosphate + D-Glyceraldehyde 3-phosphate <=> D-Ribose 5-phosphate + D-Xylulose 5-phosphate (R01641, EC 2.2.1.1). Catalysed by transketolase: tkt.
D-Ribose 5-phosphate <=> 5-Phospho-alpha-D-ribose 1-diphosphate. ATP + D-Ribose 5-phosphate <=> AMP + 5-Phospho-alpha-D-ribose 1-diphosphate (R01049, EC 2.7.6.1). Catalysed by ribose-phosphate pyrophosphokinase: prs (CMOL_0533).
D-Ribose 5-phosphate <=> D-Ribulose 5-phosphate (R01056, EC 5.3.1.6). Catalysed by ribose 5-phosphate isomerase B: rpiB (CMOL_0530).
D-Glyceraldehyde 3-phosphate + Sedoheptulose 7-phosphate <=> D-Erythrose 4-phosphate + D-Fructose 6-phosphate. Sedoheptulose 7-phosphate + D-Glyceraldehyde 3-phosphate <=> D-Erythrose 4-phosphate + D-Fructose 6-phosphate (R08575, EC 2.2.1.2). Catalysed by transaldolase: tal (CMOL_0058).
D-Fructose 6-phosphate <=> D-Fructose 1,6-bisphosphate. D-Fructose 1,6-bisphosphate + H2O <=> D-Fructose 6-phosphate + Orthophosphate (R00762, EC 3.1.3.11). Catalysed by fructose-1,6-bisphosphatase I: fbp (CMOL_0630).
L-Arginine <=> Agmatine. L-Arginine <=> Agmatine + CO2 (R00566, EC 4.1.1.19). Catalysed by arginine decarboxylase: speA (CMOL_0692).
Agmatine <=> N-Carbamoylputrescine. Agmatine + H2O <=> N-Carbamoylputrescine + Ammonia (R01416, EC 3.5.3.12). Catalysed by agmatine deiminase: aguA (CMOL_0569).
Agmatine <=> N1-[(S)-3-amino-3-carboxypropyl]agmatine. N1-[(S)-3-amino-3-carboxypropyl]agmatine + NADP+ + H2O <=> Agmatine + L-Aspartate 4-semialdehyde + NADPH + H+ (R13291, EC 1.5.1.55). Catalysed by carboxyaminopropylagmatine dehydrogenase: CMOL_1351.
N1-[(S)-3-amino-3-carboxypropyl]agmatine <=> N1-(3-Aminopropyl)agmatine. N1-[(S)-3-amino-3-carboxypropyl]agmatine <=> N1-(3-Aminopropyl)agmatine + CO2 (R13284, EC 4.1.1.127). Catalysed by carboxyaminopropylagmatine decarboxylase: nspC (CMOL_1182).
(S)-Malate <=> Oxaloacetate. (S)-Malate + Quinone <=> Oxaloacetate + Hydroquinone (R00361, EC 1.1.5.4). Catalysed by malate dehydrogenase (quinone): mqo (CMOL_0167).
(S)-Malate <=> Fumarate. (S)-Malate <=> Fumarate + H2O (R01082, EC 4.2.1.2). Catalysed by fumarate hydratase, class II: fumC (CMOL_1057).
D-Glucose 1-phosphate <=> alpha-D-Glucose 6-phosphate (R00959, EC 5.4.2.2). Catalysed by phosphomannomutase / phosphoglucomutase: CMOL_1091.
alpha-D-Glucose 6-phosphate <=> beta-D-Glucose 6-phosphate (R02739, EC 5.3.1.9). Catalysed by glucose-6-phosphate isomerase: pgiB (CMOL_0489), pgi (CMOL_1195).
beta-D-Glucose 6-phosphate <=> D-Glucono-1,5-lactone 6-phosphate. beta-D-Glucose 6-phosphate + NADP+ <=> D-Glucono-1,5-lactone 6-phosphate + NADPH + H+ (R02736, EC 1.1.1.363, 1.1.1.49). Catalysed by glucose-6-phosphate 1-dehydrogenase: zwf (CMOL_0486).
D-Glucono-1,5-lactone 6-phosphate <=> 6-Phospho-D-gluconate. D-Glucono-1,5-lactone 6-phosphate + H2O <=> 6-Phospho-D-gluconate (R02035, EC 3.1.1.31). Catalysed by 6-phosphogluconolactonase: pgl (CMOL_0487).
beta-D-Glucose 6-phosphate <=> D-Glucono-1,5-lactone 6-phosphate. beta-D-Glucose 6-phosphate + NAD+ <=> D-Glucono-1,5-lactone 6-phosphate + NADH + H+ (R10907, EC 1.1.1.363). Catalysed by glucose-6-phosphate 1-dehydrogenase: zwf.
alpha-D-Glucose 6-phosphate <=> beta-D-Fructose 6-phosphate (R02740, EC 5.3.1.9). Catalysed by glucose-6-phosphate isomerase: pgiB, pgi.
alpha-D-Glucose 6-phosphate <=> D-Fructose 6-phosphate (R13199, EC 5.3.1.9). Catalysed by glucose-6-phosphate isomerase: pgiB, pgi.
D-Glucose 1-phosphate <=> D-Glucose 6-phosphate (R08639, EC 5.4.2.2). Catalysed by phosphomannomutase / phosphoglucomutase: CMOL_1091.
D-Glucose 6-phosphate <=> D-Glucose. ATP + D-Glucose <=> ADP + D-Glucose 6-phosphate (R00299, EC 2.7.1.2). Catalysed by glucokinase: glk (CMOL_0488).
D-Glucose 6-phosphate <=> D-Fructose 6-phosphate (R00771, EC 5.3.1.9). Catalysed by glucose-6-phosphate isomerase: pgiB, pgi.
Succinate <=> Fumarate. Quinone + Succinate <=> Hydroquinone + Fumarate (R02164, EC 1.3.5.1). Catalysed by succinate dehydrogenase iron-sulfur subunit: frdB (CMOL_0184); succinate dehydrogenase subunit C: frdC (CMOL_0182).
Fe-coproporphyrin III <=> Coproporphyrin III. Fe-coproporphyrin III + 2 H+ <=> Coproporphyrin III + Fe2+ (R11329, EC 4.99.1.9). Catalysed by protoporphyrin/coproporphyrin ferrochelatase: hemH.
Aminofructose 6-phosphate <=> Iminoerythrose 4-phosphate. Aminofructose 6-phosphate + D-Ribose 5-phosphate <=> Iminoerythrose 4-phosphate + Sedoheptulose 7-phosphate (R06590, EC 2.2.1.1). Catalysed by transketolase: tkt.
AMP <=> ADP. ATP + AMP <=> 2 ADP (R00127, EC 2.7.4.3). Catalysed by adenylate kinase: adk (CMOL_0399).
IMP <=> 1-(5'-Phosphoribosyl)-5-formamido-4-imidazolecarboxamide. IMP + H2O <=> 1-(5'-Phosphoribosyl)-5-formamido-4-imidazolecarboxamide (R01127, EC 3.5.4.10). Catalysed by phosphoribosylaminoimidazolecarboxamide formyltransferase / IMP cyclohydrolase: purH (CMOL_0566).
IMP <=> Xanthosine 5'-phosphate. IMP + NAD+ + H2O <=> Xanthosine 5'-phosphate + NADH + H+ (R01130, EC 1.1.1.205). Catalysed by IMP dehydrogenase: guaB (CMOL_0764).
Xanthosine 5'-phosphate <=> Xanthine. Xanthosine 5'-phosphate + Diphosphate <=> Xanthine + 5-Phospho-alpha-D-ribose 1-diphosphate (R02142, EC 2.4.2.22). Catalysed by xanthine phosphoribosyltransferase: CMOL_1061.
Xanthosine 5'-phosphate <=> Xanthosine. Xanthosine 5'-phosphate + H2O <=> Xanthosine + Orthophosphate (R02719, EC 3.1.3.5). Catalysed by 5'/3'-nucleotidase: umpG (CMOL_0074).
L-Asparagine <=> L-Aspartate. L-Asparagine + H2O <=> L-Aspartate + Ammonia (R00485, EC 3.5.1.1). Catalysed by L-asparaginase: ansB1 (CMOL_1329), ansB2 (CMOL_1519).
Sulfate <=> Adenylyl sulfate. ATP + Sulfate <=> Diphosphate + Adenylyl sulfate (R00529, EC 2.7.7.4). Catalysed by sulfate adenylyltransferase: sat (CMOL_1218).
Ethanol <=> Acetaldehyde. Ethanol + NADP+ <=> Acetaldehyde + NADPH + H+ (R00746, EC 1.1.1.2). Catalysed by alcohol dehydrogenase (NADP+): CMOL_1202.
5-Phosphoribosylamine <=> 5-Phospho-alpha-D-ribose 1-diphosphate. 5-Phosphoribosylamine + Diphosphate + L-Glutamate <=> L-Glutamine + 5-Phospho-alpha-D-ribose 1-diphosphate + H2O (R01072, EC 2.4.2.14). Catalysed by amidophosphoribosyltransferase: purF (CMOL_1434).
alpha-D-Glucose <=> beta-D-Glucose (R01602, EC 5.1.3.3). Catalysed by aldose 1-epimerase: galM (CMOL_1214).
beta-D-Glucose <=> beta-D-Glucose 6-phosphate. ATP + beta-D-Glucose <=> ADP + beta-D-Glucose 6-phosphate (R01600, EC 2.7.1.2). Catalysed by glucokinase: glk.
Apo-[acyl-carrier protein] <=> Acyl-carrier protein. CoA + Apo-[acyl-carrier protein] <=> Adenosine 3',5'-bisphosphate + Acyl-carrier protein (R01625, EC 2.7.8.7). Catalysed by holo-[acyl-carrier protein] synthase: acpS (CMOL_1093).
alpha-D-Glucose <=> alpha-D-Glucose 6-phosphate. ATP + alpha-D-Glucose <=> ADP + alpha-D-Glucose 6-phosphate (R01786, EC 2.7.1.2). Catalysed by glucokinase: glk.
5-Phosphoribosylamine <=> 5'-Phosphoribosylglycinamide. ATP + 5-Phosphoribosylamine + Glycine <=> ADP + Orthophosphate + 5'-Phosphoribosylglycinamide (R04144, EC 6.3.4.13). Catalysed by phosphoribosylamine---glycine ligase: purD (CMOL_0304).
5'-Phosphoribosylglycinamide <=> 5'-Phosphoribosyl-N-formylglycinamide. 10-Formyltetrahydrofolate + 5'-Phosphoribosylglycinamide <=> Tetrahydrofolate + 5'-Phosphoribosyl-N-formylglycinamide (R04325, EC 2.1.2.2). Catalysed by phosphoribosylglycinamide formyltransferase 1: purN (CMOL_1345).
5'-Phosphoribosyl-N-formylglycinamide <=> 2-(Formamido)-N1-(5'-phosphoribosyl)acetamidine. ATP + 5'-Phosphoribosyl-N-formylglycinamide + L-Glutamine + H2O <=> ADP + Orthophosphate + 2-(Formamido)-N1-(5'-phosphoribosyl)acetamidine + L-Glutamate (R04463, EC 6.3.5.3). Catalysed by phosphoribosylformylglycinamidine synthase subunit PurS: purS (CMOL_0933); phosphoribosylformylglycinamidine synthase subunit PurQ / glutaminase: purQ; phosphoribosylformylglycinamidine synthase subunit PurL: purL (CMOL_0564).
2-(Formamido)-N1-(5'-phosphoribosyl)acetamidine <=> Aminoimidazole ribotide. ATP + 2-(Formamido)-N1-(5'-phosphoribosyl)acetamidine <=> ADP + Orthophosphate + Aminoimidazole ribotide (R04208, EC 6.3.3.1). Catalysed by phosphoribosylformylglycinamidine cyclo-ligase: purM (CMOL_1189).
5-Carboxyamino-1-(5-phospho-D-ribosyl)imidazole <=> 1-(5-Phospho-D-ribosyl)-5-amino-4-imidazolecarboxylate (R07405, EC 5.4.99.18). Catalysed by 5-(carboxyamino)imidazole ribonucleotide mutase: purE2 (CMOL_0452).
1-(5-Phospho-D-ribosyl)-5-amino-4-imidazolecarboxylate <=> 1-(5'-Phosphoribosyl)-5-amino-4-(N-succinocarboxamide)-imidazole. ATP + 1-(5-Phospho-D-ribosyl)-5-amino-4-imidazolecarboxylate + L-Aspartate <=> ADP + Orthophosphate + 1-(5'-Phosphoribosyl)-5-amino-4-(N-succinocarboxamide)-imidazole (R04591, EC 6.3.2.6). Catalysed by phosphoribosylaminoimidazole-succinocarboxamide synthase: purC (CMOL_0934).
1-(5'-Phosphoribosyl)-5-amino-4-(N-succinocarboxamide)-imidazole <=> 1-(5'-Phosphoribosyl)-5-amino-4-imidazolecarboxamide. 1-(5'-Phosphoribosyl)-5-amino-4-(N-succinocarboxamide)-imidazole <=> Fumarate + 1-(5'-Phosphoribosyl)-5-amino-4-imidazolecarboxamide (R04559, EC 4.3.2.2). Catalysed by adenylosuccinate lyase: purB (CMOL_0021).
1-(5'-Phosphoribosyl)-5-amino-4-imidazolecarboxamide <=> 1-(5'-Phosphoribosyl)-5-formamido-4-imidazolecarboxamide. 10-Formyltetrahydrofolate + 1-(5'-Phosphoribosyl)-5-amino-4-imidazolecarboxamide <=> Tetrahydrofolate + 1-(5'-Phosphoribosyl)-5-formamido-4-imidazolecarboxamide (R04560, EC 2.1.2.3). Catalysed by phosphoribosylaminoimidazolecarboxamide formyltransferase / IMP cyclohydrolase: purH.
2-Octaprenyl-6-methoxy-1,4-benzoquinone <=> 2-Octaprenyl-3-methyl-6-methoxy-1,4-benzoquinone. 2-Octaprenyl-6-methoxy-1,4-benzoquinone + S-Adenosyl-L-methionine <=> 2-Octaprenyl-3-methyl-6-methoxy-1,4-benzoquinone + S-Adenosyl-L-homocysteine (R04990). Catalysed by demethylmenaquinone methyltransferase / 2-methoxy-6-polyprenyl-1,4-benzoquinol methylase: ubiE.
UDP-glucose <=> D-Glucose 1-phosphate. UTP + D-Glucose 1-phosphate <=> Diphosphate + UDP-glucose (R00289, EC 2.7.7.9). Catalysed by UTP--glucose-1-phosphate uridylyltransferase: galU (CMOL_1196).

[Other genes on the map]
plsX (CMOL_0107): phosphate acyltransferase [K03621; EC 2.3.1.274]
aguB (CMOL_0571): N-carbamoylputrescine amidase [K12251; EC 3.5.1.53]

The pathway described above: Biosynthesis of secondary metabolites - Campylobacter molothri
KEGG pathway cmol01110

[Modules complete in this genome]
Shikimate pathway, phosphoenolpyruvate + erythrose-4P => chorismate (M00022)
Threonine biosynthesis, aspartate => homoserine => threonine (M00018)
Heme biosynthesis, plants and bacteria, glutamate => heme (M00121)
